Path2Models BMID000000141304: Reactions with no subsystem
Organism: Escherichia coli (strain K12 / DH10B)
19 reactions and 51 genes.

- AH2 + fumarate(2-) <=> succinate(2-) + an oxidized electron acceptor in the intracellular. succinate:acceptor oxidoreductase (EC 1.3.99.1), encoded by ECDH10B_0788 or ECDH10B_0789 or ECDH10B_0790 or ECDH10B_0791 or ECDH10B_4346 or ECDH10B_4347 or ECDH10B_4349. KEGG R00412.
- H(+) + succinate(2-) + cystathionine <=> L-cysteine zwitterion + O-succinyl-L-homoserinate(1-) in the intracellular. R02508 (EC 2.5.1.48), encoded by ECDH10B_4128. KEGG R02508.
- H(+) + thioredoxin + trioxidosulfanidosulfate(1-) + O-acetyl-L-serine zwitterion <=> thioredoxin disulfide + acetate + L-cysteine zwitterion + HSO(3)(-) in the intracellular. O3-acetyl-L-serine:thiosulfate 2-amino-2-carboxyethyltransferase (reducing, L-cysteine-forming) (EC 2.5.1.47, 2.5.1.49, 4.2.99.8), encoded by ECDH10B_2579 or ECDH10B_2586. KEGG R04859.
- citrate <=> acetate + oxaloacetate in the intracellular. citrate oxaloacetate-lyase (forming acetate from the pro-S carboxymethyl group of citrate) (EC 4.1.3.6), encoded by ECDH10B_0575 or ECDH10B_0576 or ECDH10B_0577 or ECDH10B_0683 or ECDH10B_0684 or ECDH10B_0685 or ECDH10B_0787. KEGG R00362.
- 2 H2O + formaldehyde <=> methanol + hydrogen peroxide in the intracellular. methanol:hydrogen-peroxide oxidoreductase (EC 1.11.1.21, 1.11.1.6, 1.11.1.7), encoded by ECDH10B_1870 or ECDH10B_4131. KEGG R00602.
- C15814 <=> C15815 in the intracellular. R07462 (EC 2.7.7.73), encoded by ECDH10B_4181. KEGG R07462.
- 2-iminoacetate + C15815 + L-tyrosine zwitterion <=> 4-methyl-5-(2-phosphonatooxyethyl)thiazole(2-) in the intracellular. R07465, encoded by ECDH10B_4179. KEGG R07465.
- 4-methyl-5-(2-phosphonatooxyethyl)thiazole(2-) <=> C15815 + 1-deoxy-D-xylulose 5-phosphate(2-) + L-tyrosine zwitterion in the intracellular. R07464, encoded by ECDH10B_4179 or ECDH10B_4178. KEGG R07464.
- H2O + cystathionine <=> homocysteine zwitterion + NH4(+) + pyruvate in the intracellular. Cystathionine L-homocysteine-lyase (deaminating) (EC 4.4.1.8), encoded by ECDH10B_1755 or ECDH10B_3183. KEGG R01285.
- pyruvate + 2-Hydroxyethyl-ThPP <=> H(+) + 2-acetyllactate + Thiamine diphosphate in the intracellular. 2-Acetolactate pyruvate-lyase (carboxylating) (EC 2.2.1.6), encoded by ECDH10B_3853 or ECDH10B_3854 or ECDH10B_3958. KEGG R03050, R04672.
- CoA + pyruvate + NAD(+) <=> NADH(2-) + CO(2) + acetyl-CoA(4-) in the intracellular. pyruvate:NAD+ 2-oxidoreductase (CoA-acetylating) (EC 1.2.1.-, 1.2.1.51, 1.2.4.1, 1.8.1.4, 2.3.1.12), encoded by ECDH10B_0094 or ECDH10B_0095 or ECDH10B_0096 or ECDH10B_0892 or ECDH10B_0973 or ECDH10B_3288 or ECDH10B_4139. KEGG R00209.
- acetyl-CoA(4-) + Carboxybiotin-carboxyl-carrier protein <=> malonyl-CoA(5-) + Holo-[carboxylase] in the intracellular. Acetyl-CoA:carbon-dioxide ligase (ADP-forming) (EC 6.4.1.2), encoded by ECDH10B_0165 or ECDH10B_2478 or ECDH10B_3430 or ECDH10B_3431. KEGG R04386.
- ATP + bicarbonate + Holo-[carboxylase] <=> Carboxybiotin-carboxyl-carrier protein + ADP + phosphate in the intracellular. biotin-carboxyl-carrier-protein:carbon-dioxide ligase (ADP-forming) (EC 6.3.4.14), encoded by ECDH10B_3431 or ECDH10B_0165 or ECDH10B_2478 or ECDH10B_3430. KEGG R04385.
- CoA + 2-oxoglutarate + NAD(+) <=> NADH(2-) + CO(2) + succinyl-CoA(5-) in the intracellular. 2-Oxoglutarate dehydrogenase complex (EC 1.2.1.52, 1.2.4.2, 1.8.1.4, 2.3.1.61), encoded by ECDH10B_0096 or ECDH10B_0792 or ECDH10B_0793. KEGG R08549.
- 2 H(+) + 2-oxoglutarate + Enzyme N6-(lipoyl)lysine <=> CO(2) + [Dihydrolipoyllysine-residue succinyltransferase] S-succinyldihydrolipoyllysine in the intracellular. 2-oxoglutarate:[dihydrolipoyllysine-residue succinyltransferase]-lipoyllysine 2-oxidoreductase (decarboxylating, acceptor-succinylating) (EC 1.2.4.2), encoded by ECDH10B_0096 or ECDH10B_0792 or ECDH10B_0793. KEGG R01700.
- H(+) + formate <=> CO(2) + H2 in the intracellular. R09094, encoded by ECDH10B_1605 or ECDH10B_1606 or ECDH10B_1607 or ECDH10B_4082 or ECDH10B_4083 or ECDH10B_4084 or ECDH10B_4270. KEGG R09094.
- 3 H(+) + 2 NADH(2-) + L-histidine zwitterion <=> L-histidinol(1+) + H2O + 2 NAD(+) in the intracellular. L-Histidinol:NAD+ oxidoreductase (EC 1.1.1.23), encoded by ECDH10B_2168. KEGG R01158.
- isocitrate(3-) <=> citrate in the intracellular. citrate hydroxymutase (EC 4.2.1.3), encoded by ECDH10B_0098 or ECDH10B_0839 or ECDH10B_1393. KEGG R01324.
- glycine + L-tyrosine zwitterion + L-aspartate(1-) + L-lysinium(1+) + L-threonine zwitterion + L-isoleucine zwitterion + L-leucine zwitterion + L-valine zwitterion + L-argininium(1+) + L-asparagine zwitterion + glutamate(1-) + L-glutamine zwitterion + L-proline + L-histidine zwitterion + L-alanine zwitterion + L-serine + L-cysteine zwitterion + L-methionine zwitterion + L-phenylalanine + L-tryptophan zwitterion + AMP + GMP(3-) + CMP + UMP(2-) + dAMP + dGMP(2-) + dCMP(2-) + dTMP + glycogen + ATP => ADP + phosphate + biomass in the biomass. BIOMASS_REACTION, no gene assigned.

Genes: ECDH10B_0788, ECDH10B_0789, ECDH10B_0790, ECDH10B_0791, ECDH10B_4346, ECDH10B_4347, ECDH10B_4349, ECDH10B_0575, ECDH10B_0576, ECDH10B_0577, ECDH10B_0683, ECDH10B_0684, ECDH10B_0685, ECDH10B_0787, ECDH10B_3431, ECDH10B_0165, ECDH10B_2478, ECDH10B_3430, ECDH10B_2579, ECDH10B_2586, ECDH10B_3853, ECDH10B_3854, ECDH10B_3958, ECDH10B_1870, ECDH10B_4131, ECDH10B_4179, ECDH10B_4178, ECDH10B_4181, ECDH10B_4128, ECDH10B_1755, ECDH10B_3183, ECDH10B_0098, ECDH10B_0839, ECDH10B_1393, ECDH10B_0094, ECDH10B_0095, ECDH10B_0096, ECDH10B_0892, ECDH10B_0973, ECDH10B_3288, ECDH10B_4139, ECDH10B_0792, ECDH10B_0793, ECDH10B_1605, ECDH10B_1606, ECDH10B_1607, ECDH10B_4082, ECDH10B_4083, ECDH10B_4084, ECDH10B_4270, ECDH10B_2168